One subsystem of AGORA2 Haemophilus influenzae 10810, a genome-scale metabolic model of Haemophilus influenzae 10810, version 2.01: 3 reactions and 3 genes.
Reactions are grouped by the subsystem they have in other AGORA2 strains.

- Acetyl-CoA + Butanoyl-CoA <=> 3-Oxohexanoyl-CoA + Coenzyme A in the cytoplasm. acetyl-CoA C-acyltransferase (butanoyl-CoA) (r) (EC 2.3.1.16), encoded by HIB_RS04810.
- acyl carrier protein + Acetyl-CoA <=> Acetyl-ACP + Coenzyme A in the cytoplasm. Acetyl Coenzyme A Acp Transacylase (EC 2.3.1.38), encoded by unknown gene and HIB_RS01145.
- acyl carrier protein + Malonyl-CoA <=> Coenzyme A + Malonyl-[acyl-carrier protein] in the cytoplasm. Malonyl Coenzyme A-Acp Transacylase (EC 2.3.1.85), encoded by HIB_RS01140.

Subsystem: Fatty acid oxidation